Histidine metabolism in Peptoniphilus timonensis JC401
Subsystem of Bacillus timonensis JC401 (AlGepe/BioDataAnalysis), a genome-scale metabolic model of Peptoniphilus timonensis JC401. It holds 17 reactions and 27 genes.

reaction | equation | compartment | EC | gene rule | PMID
ATP phosphoribosyltransferase | ATP + 5-Phospho-alpha-D-ribose 1-diphosphate -> Diphosphate + 1-(5-Phosphoribosyl)-ATP | cytosol | 2.4.2.17 | g.23344.CDS.1042 or (unknown gene and g.23344.CDS.1342) | -
phosphoribosyl-ATP pyrophosphatase | H2O + 1-(5-Phosphoribosyl)-ATP -> H+ + Diphosphate + 1-(5-Phosphoribosyl)-AMP | cytosol | 3.6.1.31 | g.23344.CDS.1207 and g.23344.CDS.1207 | -
phosphoribosyl-AMP cyclohydrolase | H2O + 1-(5-Phosphoribosyl)-AMP -> 1-(5-Phosphoribosyl)-5-[(5-phosphoribosylamino)methylideneamino]imidazole-4-carboxamide | cytosol | 3.5.4.19 | g.23344.CDS.1207 and g.23344.CDS.1207 | -
1-(5-phosphoribosyl)-5-[(5-phosphoribosylamino)methylideneamino)imidazole-4-carboxamide isomerase | 1-(5-Phosphoribosyl)-5-[(5-phosphoribosylamino)methylideneamino]imidazole-4-carboxamide <-> 5-[(5-phospho-1-deoxyribulos-1-ylamino)methylideneamino]-1-(5-phosphoribosyl)imidazole-4-carboxamide | cytosol | 5.3.1.16 | g.23344.CDS.1331 | -
Imidazole-glycerol-3-phosphate synthase | L-glutamine + 5-[(5-phospho-1-deoxyribulos-1-ylamino)methylideneamino]-1-(5-phosphoribosyl)imidazole-4-carboxamide -> H+ + L-glutamate(1-) + 5-Amino-1-(5-Phospho-D-ribosyl)imidazole-4-carboxamide + D-erythro-1-(Imidazol-4-yl)glycerol 3-phosphate | cytosol | 2.4.2.- | g.23344.CDS.1320 and g.23344.CDS.1461 | -
imidazoleglycerol-phosphate dehydratase | D-erythro-1-(Imidazol-4-yl)glycerol 3-phosphate -> H2O + 3-(Imidazol-4-yl)-2-oxopropyl phosphate | cytosol | 4.2.1.19 | g.23344.CDS.1290 or g.23344.CDS.3579 | -
Histidinol-phosphate aminotransferase (EC 2.6.1.9) | 2-Oxoglutarate + L-Histidinol phosphate <-> L-glutamate(1-) + 3-(Imidazol-4-yl)-2-oxopropyl phosphate | cytosol | 2.6.1.9 | g.23344.CDS.4236 and g.23344.CDS.4236 | -
histidinol-phosphatase | H2O + L-Histidinol phosphate -> phosphate + L-Histidinol | cytosol | 3.1.3.15 | g.23344.CDS.3671 or g.23344.CDS.4349 | -
histidinol dehydrogenase | H2O + 2 NAD+ + L-Histidinol -> 3 H+ + 2 NADH + L-histidine | cytosol | 1.1.1.23 | g.23344.CDS.1636 | -
histidase | L-histidine -> Ammonium + Urocanate | cytosol | 4.3.1.3 | g.23344.CDS.787 | -
Urocanase | H2O + Urocanate -> 4-Imidazolone-5-propanoate | cytosol | 2.7.4.14 | g.23344.CDS.77 | -
Imidazolonepropionase | H2O + 4-Imidazolone-5-propanoate -> H+ + N-Formimidoyl-L-glutamate | cytosol | 3.5.2, 3.5.2.7 | g.23344.CDS.922 or g.23344.CDS.834 or g.23344.CDS.4093 | -
formimidoylglutamase | H2O + H+ + N-Formimidoyl-L-glutamate -> L-glutamate(1-) + Formamide | cytosol | 3.5.3.8 | g.23344.CDS.178 or g.23344.CDS.3116 | -
L-histidinol:NAD+ oxidoreductase | NAD+ + L-Histidinol <-> H+ + NADH + L-Histidinal | cytosol | - | g.23344.CDS.1636 or g.23344.CDS.1636 | -
L-histidinal:NAD+ oxidoreductase | H2O + NAD+ + L-Histidinal -> 2 H+ + NADH + L-histidine | cytosol | - | g.23344.CDS.1636 or g.23344.CDS.1636 | -
Imidazole acetaldeyde dehydrogenase | H2O + NAD+ + imidazole-4-acetaldehyde -> 2 H+ + NADH + imidazol-4-ylacetate | cytosol | 1.2.1.3 | g.23344.CDS.1434 or g.23344.CDS.1916 or g.23344.CDS.226 or g.23344.CDS.1352 | -
iad[c] amidohydrolase | H2O + Indole-3-acetamide -> Ammonium + indole-3-acetate | cytosol | 3.5.1.4 | g.23344.CDS.682 or g.23344.CDS.1513 or g.23344.CDS.100 or g.23344.CDS.2613 | -

Genes: g.23344.CDS.1042, g.23344.CDS.1342, g.23344.CDS.178, g.23344.CDS.3116, g.23344.CDS.787, g.23344.CDS.1636, g.23344.CDS.3671, g.23344.CDS.4349, g.23344.CDS.4236, g.23344.CDS.1320, g.23344.CDS.1461, g.23344.CDS.1290, g.23344.CDS.3579, g.23344.CDS.1434, g.23344.CDS.1916, g.23344.CDS.226, g.23344.CDS.1352, g.23344.CDS.682, g.23344.CDS.1513, g.23344.CDS.100, g.23344.CDS.2613, g.23344.CDS.922, g.23344.CDS.834, g.23344.CDS.4093, g.23344.CDS.1207, g.23344.CDS.1331, g.23344.CDS.77